L-lactaldehyde degradation (anaerobic) in an organism or community that the file does not name
Subsystem of filtered-Reactions.tbl (DriesClose/Validation-PaRMMoSaHN), a genome-scale metabolic model of an organism or community that the file does not name. It holds 4 reactions and 1 gene.

1. 1,2-Ethanediol:NAD+ oxidoreductase, EC 1.1.1.77
   NAD + 1,2-Ethanediol ⇌ H+ + NADH + Glycolaldehyde  (cytosol)
   Genes: MAHDIM_12250

2. Propane-1,2-diol:NAD+ oxidoreductase, EC 1.1.1.77
   NAD + 1,2-Propanediol ⇌ H+ + NADH + L-Lactaldehyde  (cytosol)
   Genes: MAHDIM_12250

3. (S)-Propane-1,2-diol:NAD+ oxidoreductase, EC 1.1.1.77
   NAD + (2S)-propane-1,2-diol ⇌ H+ + NADH + L-Lactaldehyde  (cytosol)
   Genes: MAHDIM_12250

4. (R)-Propane-1,2-diol:NAD+ oxidoreductase, EC 1.1.1.77
   NAD + (R)-1,2-Propanediol ⇌ H+ + NADH + D-Lactaldehyde  (cytosol)
   Genes: MAHDIM_12250